# Metabolic pathways - Triplophysa dalaica (part 8 of 13)
KEGG pathway tdw01100
Organism: Triplophysa dalaica (Eukaryotes > Animals > Fishes > Cypriniformes)
Genes are placed on KEGG's reference pathway by orthology. The organism may not use every step.

Further reactions:
  (S)-Methylmalonate semialdehyde <=> Methylmalonate. (S)-Methylmalonate semialdehyde + NAD+ + H2O <=> Methylmalonate + NADH + H+ (R03869, EC 1.2.1.3). Catalysed by aldehyde dehydrogenase (NAD+): aldh3a2b, 130419073, aldh16a1, aldh3a2a, aldh3a1; aldehyde dehydrogenase family 9 member A1: aldh9a1b, aldh9a1a.1; aldehyde dehydrogenase family 7 member A1: aldh7a1.
  (S)-Methylmalonate semialdehyde <=> Methylmalonate. Methylmalonate + Hydrogen peroxide <=> (S)-Methylmalonate semialdehyde + Oxygen + H2O (R03871, EC 1.2.3.1). Catalysed by aldehyde oxidase: aox6, aox5.
  (S)-Methylmalonate semialdehyde <=> L-3-Aminoisobutanoate. L-3-Aminoisobutanoate + 2-Oxoglutarate <=> (S)-Methylmalonate semialdehyde + L-Glutamate (R04188, EC 2.6.1.22). Catalysed by 4-aminobutyrate aminotransferase / (S)-3-amino-2-methylpropionate transaminase: abat.
  2-Methylpropanoyl-CoA <=> [Dihydrolipoyllysine-residue (2-methylpropanoyl)transferase] S-(2-methylpropanoyl)dihydrolipoyllysine. 2-Methylpropanoyl-CoA + Enzyme N6-(dihydrolipoyl)lysine <=> CoA + [Dihydrolipoyllysine-residue (2-methylpropanoyl)transferase] S-(2-methylpropanoyl)dihydrolipoyllysine (R02662, EC 2.3.1.168). Catalysed by 2-oxoisovalerate dehydrogenase E2 component (dihydrolipoyl transacylase): 130417253, dbt.
  (9Z,12Z,15Z)-Octadecatrienoic acid <=> Phosphatidylcholine. Phosphatidylcholine + H2O <=> 1-Acyl-sn-glycero-3-phosphocholine + (9Z,12Z,15Z)-Octadecatrienoic acid (R07859, EC 3.1.1.4). Catalysed by secretory phospholipase A2: 130406871, pla2g3 (130411662), 130411978, pla2g12a (130412462), pla2g10 (130426033), proca1 (130429191), pla2g12b (130431868); phospholipase B1, membrane-associated: 130433950, plb1 (130436939); cytosolic phospholipase A2: pla2g4aa (130418307), 130418764, 130419168, 130419606, pla2g4ab (130434099), 130436426, 130436427, 130436836, 130436837, 130436949; calcium-independent phospholipase A2: pla2g6 (130429729); HRAS-like suppressor 3: 130418229, rarres3l (130438103), 130438191.
  Phosphatidylcholine <=> Phosphatidate. Phosphatidylcholine + H2O <=> Phosphatidate + Choline (R01310, EC 3.1.4.4). Catalysed by phospholipase D1/2: pld1b (130413463), pld1a (130417393), pld2 (130419032), si:ch211-168k14.2 (130427416); phospholipase D3/4: pld3 (130436048), 130436415.
  Phosphatidylcholine <=> Phosphatidylserine. Phosphatidylcholine + L-Serine <=> Phosphatidylserine + Choline (R07377). Catalysed by phosphatidylserine synthase 1: ptdss1a (130433288).
  (9Z,12Z,15Z)-Octadecatrienoic acid <=> Phosphatidylcholine. Phosphatidylcholine + H2O <=> 2-Acyl-sn-glycero-3-phosphocholine + (9Z,12Z,15Z)-Octadecatrienoic acid (R07860, EC 3.1.1.32). Catalysed by HRAS-like suppressor 3: 130418229, rarres3l, 130438191.
  Phenylpyruvate <=> 2-Hydroxyphenylacetate. Phenylpyruvate + Oxygen <=> 2-Hydroxyphenylacetate + CO2 (R01372, EC 1.13.11.27). Catalysed by 4-hydroxyphenylpyruvate dioxygenase: hpda, hpdb.
  Phenylpyruvate <=> 2-Hydroxy-3-phenylpropenoate (R01378, EC 5.3.2.1). Catalysed by phenylpyruvate tautomerase: mif (130437919).
  L-Phenylalanine <=> Phenylpyruvate. L-Phenylalanine + H2O + Oxygen <=> Phenylpyruvate + Ammonia + Hydrogen peroxide (R00689, EC 1.4.3.2). Catalysed by L-amino-acid oxidase: il4i1.
  Phenylacetic acid <=> Phenylacetaldehyde. Phenylacetaldehyde + NAD+ + H2O <=> Phenylacetic acid + NADH + H+ (R02536, EC 1.2.1.5). Catalysed by aldehyde dehydrogenase (NAD(P)+): aldh3b1.
  Phenylacetic acid <=> Phenylacetaldehyde. Phenylacetaldehyde + NADP+ + H2O <=> Phenylacetic acid + NADPH + H+ (R02537, EC 1.2.1.5). Catalysed by aldehyde dehydrogenase (NAD(P)+): aldh3b1.
  3-Fumarylpyruvate <=> Fumarate + Pyruvate. 3-Fumarylpyruvate + H2O <=> Fumarate + Pyruvate (R01085, EC 3.7.1.5). Catalysed by acylpyruvate hydrolase: fahd1 (130426535).
  Gentisate aldehyde <=> 2,5-Dihydroxybenzoate. 2,5-Dihydroxybenzoate + Hydrogen peroxide <=> Gentisate aldehyde + Oxygen + H2O (R02657, EC 1.2.3.1). Catalysed by aldehyde oxidase: aox6, aox5.
  L-Phenylalanine <=> Phenethylamine. L-Phenylalanine <=> Phenethylamine + CO2 (R00699, EC 4.1.1.28). Catalysed by aromatic-L-amino-acid/L-tryptophan decarboxylase: ddc.
  L-Phenylalanine <=> L-Tyrosine. Tetrahydrobiopterin + L-Phenylalanine + Oxygen <=> Dihydrobiopterin + L-Tyrosine + H2O (R01795, EC 1.14.16.1). Catalysed by phenylalanine-4-hydroxylase: pah (130420955).
  L-Tyrosine + 3,4-Dihydroxy-L-phenylalanine <=> Dopaquinone. 3,4-Dihydroxy-L-phenylalanine + L-Tyrosine + Oxygen <=> Dopaquinone + 3,4-Dihydroxy-L-phenylalanine + H2O (R02078, EC 1.14.18.1). Catalysed by tyrosinase: tyr.
  3-(4-Hydroxyphenyl)pyruvate <=> 2-Hydroxy-3-(4-hydroxyphenyl)propenoate (R03342, EC 5.3.2.1). Catalysed by phenylpyruvate tautomerase: mif.
  4-Hydroxyphenylacetaldehyde <=> 4-Hydroxyphenylacetate. 4-Hydroxyphenylacetaldehyde + NAD+ + H2O <=> 4-Hydroxyphenylacetate + NADH + H+ (R02695, EC 1.2.1.5). Catalysed by aldehyde dehydrogenase (NAD(P)+): aldh3b1.
  4-Hydroxyphenylacetaldehyde <=> 4-Hydroxyphenylacetate. 4-Hydroxyphenylacetaldehyde + NADP+ + H2O <=> 4-Hydroxyphenylacetate + NADPH + H+ (R02697, EC 1.2.1.5). Catalysed by aldehyde dehydrogenase (NAD(P)+): aldh3b1.
  Mandelonitrile <=> Prunasin. Prunasin + H2O <=> Mandelonitrile + D-Glucose (R02558, EC 3.2.1.21). Catalysed by beta-glucosidase: gba3 (130425508).
  Prunasin <=> Amygdalin. Prunasin + D-Glucose <=> Amygdalin + H2O (R02985, EC 3.2.1.21). Catalysed by beta-glucosidase: gba3.
  Quercetin <=> Isoquercitrin. Isoquercitrin + H2O <=> Quercetin + beta-D-Glucose (R13065, EC 3.2.1.21). Catalysed by beta-glucosidase: gba3.
  4-Coumaryl alcohol <=> p-Hydroxyphenyl lignin (R04007, EC 1.11.1.7). Catalysed by peroxiredoxin 6: prdx6 (130434879).
  Coniferyl alcohol <=> Guaiacyl lignin (R02596, EC 1.11.1.7). Catalysed by peroxiredoxin 6: prdx6.
  Sinapyl alcohol <=> Syringyl lignin (R03919, EC 1.11.1.7). Catalysed by peroxiredoxin 6: prdx6.
  cis-Aconitate <=> Itaconate. cis-Aconitate <=> Itaconate + CO2 (R02243, EC 4.1.1.6). Catalysed by aconitate decarboxylase: acod1 (130427087), irg1l (130438066).
  Citrate <=> beta-Citryl-L-glutamate. ATP + Citrate + L-Glutamate <=> ADP + Orthophosphate + beta-Citryl-L-glutamate (R10677, EC 6.3.1.17). Catalysed by beta-citrylglutamate/N-acetylaspartylglutamate synthase: rimkla (130439951).
  3-Phospho-D-glyceroyl phosphate <=> 2,3-Bisphospho-D-glycerate (R01662, EC 5.4.2.4). Catalysed by bisphosphoglycerate/phosphoglycerate mutase: bpgm.
  2,3-Bisphospho-D-glycerate <=> 3-Phospho-D-glycerate. 2,3-Bisphospho-D-glycerate + Protein histidine <=> 3-Phospho-D-glycerate + Protein N(tau)-phospho-L-histidine (R01516, EC 5.4.2.11). Catalysed by bisphosphoglycerate/phosphoglycerate mutase: bpgm.
  2,3-Bisphospho-D-glycerate <=> 2-Phospho-D-glycerate. 2,3-Bisphospho-D-glycerate + H2O <=> 2-Phospho-D-glycerate + Orthophosphate (R09532, EC 3.1.3.80). Catalysed by multiple inositol-polyphosphate phosphatase / 2,3-bisphosphoglycerate 3-phosphatase: minpp1a (130437033), minpp1b (130439029).
  D-Ribulose 5-phosphate <=> D-Ribulose. ATP + D-Ribulose <=> ADP + D-Ribulose 5-phosphate (R01526, EC 2.7.1.47). Catalysed by D-ribulokinase: fggy (130418153).
  GTP <=> GMP. GTP + H2O <=> GMP + Diphosphate (R00426, EC 3.6.1.9). Catalysed by ectonucleotide pyrophosphatase/phosphodiesterase family member 1/3: 130415929, enpp1.
  GMP <=> GDP. GDP + H2O <=> GMP + Orthophosphate (R00328, EC 3.6.1.5, 3.6.1.6). Catalysed by apyrase: entpd8, entpd3, entpd1; ectonucleoside triphosphate diphosphohydrolase 5/6: entpd5a (130436969), entpd6 (130437358); soluble calcium-activated nucleotidase 1: cant1b (130410137); ectonucleoside triphosphate diphosphohydrolase 4: entpd4 (130406976).
  GDP <=> GTP. GTP + H2O <=> GDP + Orthophosphate (R00335, EC 3.6.1.5). Catalysed by apyrase: entpd8, entpd3, entpd1.
  Guanosine 3'-diphosphate 5'-triphosphate <=> Guanosine 3',5'-bis(diphosphate). Guanosine 3'-diphosphate 5'-triphosphate + H2O <=> Guanosine 3',5'-bis(diphosphate) + Orthophosphate (R03409, EC 3.6.1.11). Catalysed by exopolyphosphatase: prune1 (130432465).
  Guanosine 3',5'-bis(diphosphate) <=> GDP. Guanosine 3',5'-bis(diphosphate) + H2O <=> GDP + Diphosphate (R00336, EC 3.1.7.2). Catalysed by guanosine-3',5'-bis(diphosphate) 3'-pyrophosphohydrolase: hddc3 (130425350).
  GDP <=> GTP. GTP + Pyruvate <=> GDP + Phosphoenolpyruvate (R00430, EC 2.7.1.40). Catalysed by pyruvate kinase: pkmb, pklr, pkma.
  GTP <=> 3',5'-Cyclic GMP. GTP <=> 3',5'-Cyclic GMP + Diphosphate (R00434, EC 4.6.1.1, 4.6.1.2). Catalysed by adenylate cyclase 1: adcy1b (130415317), adcy1a (130434981); adenylate cyclase 2: adcy2b (130415934), adcy2a (130432459); adenylate cyclase 3: adcy3a (130433023), 130434826; adenylate cyclase 5: adcy5 (130427467); adenylate cyclase 6: adcy6a (130409182), adcy6b (130409222); adenylate cyclase 7: adcy7 (130418420); adenylate cyclase 8: adcy8 (130417495), si:dkey-206f10.1 (130433977), si:ch211-132f19.7 (130437020); adenylate cyclase 9: 130426037, adcy9a (130430588); guanylate cyclase soluble subunit alpha: gucy1a1 (130411799), gucy1a2 (130429168); guanylate cyclase soluble subunit beta: gucy1b2 (130410681), gucy1b1 (130411816); heat-stable enterotoxin receptor: gucy2ca (130425865), gucy2cb (130438894); guanylate cyclase 2D/E: gucy2d (130419367); guanylate cyclase 2F: gc2 (130420728), gucy2f (130428778); atrial natriuretic peptide receptor 1: npr1b (130432530); atrial natriuretic peptide receptor 2: 130408879, npr2 (130418920); guanylate cyclase 2G: gucy2g (130439140).
  3',5'-Cyclic GMP <=> GMP. 3',5'-Cyclic GMP + H2O <=> GMP (R01234, EC 3.1.4.17, 3.1.4.35). Catalysed by rod cGMP-specific 3',5'-cyclic phosphodiesterase subunit alpha: pde6a (130437835); cGMP-inhibited 3',5'-cyclic phosphodiesterase B: pde3b (130428364); dual 3',5'-cyclic-AMP and -GMP phosphodiesterase 11: pde11a (130427478), pde11al (130432923); calcium/calmodulin-dependent 3',5'-cyclic nucleotide phosphodiesterase: pde1ca (130413219), pde1cb (130417894), pde1a (130427838); rod cGMP-specific 3',5'-cyclic phosphodiesterase subunit beta: pde6b (130407838); cone cGMP-specific 3',5'-cyclic phosphodiesterase subunit alpha': pde6c (130438612); retinal rod rhodopsin-sensitive cGMP 3',5'-cyclic phosphodiesterase subunit delta: pde6d (130424758); retinal rod rhodopsin-sensitive cGMP 3',5'-cyclic phosphodiesterase subunit gamma: pde6ga (130426669), pde6gb (130438971); retinal cone rhodopsin-sensitive cGMP 3',5'-cyclic phosphodiesterase subunit gamma: pde6hb (130426668); high affinity cGMP-specific 3',5'-cyclic phosphodiesterase 9: pde9ab (130419544), si:dkey-219c10.4 (130427440), pde9aa (130427991), pde9ac (130428853); cGMP-specific 3',5'-cyclic phosphodiesterase: pde5aa (130407241), pde5ab (130427879); cGMP-dependent 3',5'-cyclic phosphodiesterase: pde2a (130428367); cAMP and cAMP-inhibited cGMP 3',5'-cyclic phosphodiesterase 10: pde10a (130431359); cGMP-inhibited 3',5'-cyclic phosphodiesterase A: pde3a (130420337).
  Guanine <=> GMP. GMP + Diphosphate <=> Guanine + 5-Phospho-alpha-D-ribose 1-diphosphate (R01229, EC 2.4.2.8). Catalysed by hypoxanthine phosphoribosyltransferase: hprt1l (130413720), hprt1 (130438242).
  Xanthine <=> Xanthosine 5'-phosphate. Xanthosine 5'-phosphate + Diphosphate <=> Xanthine + 5-Phospho-alpha-D-ribose 1-diphosphate (R02142, EC 2.4.2.8). Catalysed by hypoxanthine phosphoribosyltransferase: hprt1l, hprt1.
  Xanthosine 5'-phosphate <=> Xanthosine. Xanthosine 5'-phosphate + H2O <=> Xanthosine + Orthophosphate (R02719, EC 3.1.3.5). Catalysed by 5'-nucleotidase: nt5c2l1, 130413792, nt5c1bb, nt5c1ba, 130431323, nt5c2a, nt5c1ab, 130438878, nt5c2b; 5'-nucleotidase: nt5e.
  Xanthosine <=> Xanthine. Xanthosine + Orthophosphate <=> Xanthine + alpha-D-Ribose 1-phosphate (R02297, EC 2.4.2.1). Catalysed by purine-nucleoside phosphorylase: pnp4a, pnp5b, pnp5a, pnp4b, pnp6.
  1,7-Dimethylxanthine <=> 1,7-Dimethyluric acid. 1,7-Dimethylxanthine + Oxygen + H2O <=> 1,7-Dimethyluric acid + Hydrogen peroxide (R07977, EC 1.17.3.2). Catalysed by xanthine dehydrogenase/oxidase: xdh.
  dGTP <=> dGMP. dGTP + H2O <=> dGMP + Diphosphate (R01855, EC 3.6.1.-). Catalysed by XTP/dITP diphosphohydrolase: itpa (130434340).
  Deoxyguanosine <=> dGMP. ATP + Deoxyguanosine <=> ADP + dGMP (R01967, EC 2.7.1.113). Catalysed by deoxycitidine/deoxyadenosine/deoxyguanosine kinase: zgc:110540 (130407944), dck (130408020); deoxyguanosine kinase: dguok (130419913).
  Deoxyguanosine <=> dGMP. dGMP + H2O <=> Deoxyguanosine + Orthophosphate (R01968, EC 3.1.3.5, 3.1.3.89). Catalysed by 5'-nucleotidase: nt5c2l1, 130413792, nt5c1bb, nt5c1ba, 130431323, nt5c2a, nt5c1ab, 130438878, nt5c2b; 5'-deoxynucleotidase: hddc2 (130434479); 5'-nucleotidase: nt5e.
  Deoxyguanosine <=> Guanine. Deoxyguanosine + Orthophosphate <=> Guanine + 2-Deoxy-D-ribose 1-phosphate (R01969, EC 2.4.2.1). Catalysed by purine-nucleoside phosphorylase: pnp4a, pnp5b, pnp5a, pnp4b, pnp6.
  Dihydrofolate <=> Folate. Dihydrofolate + NAD+ <=> Folate + NADH + H+ (R02235, EC 1.5.1.3). Catalysed by dihydrofolate reductase: dhfr, zgc:153031.
  Folate <=> Tetrahydrofolate. Tetrahydrofolate + 2 NAD+ <=> Folate + 2 NADH + 2 H+ (R00937, EC 1.5.1.3). Catalysed by dihydrofolate reductase: dhfr, zgc:153031.
  Tetrahydrofolate <=> 10-Formyltetrahydrofolate. 10-Formyltetrahydrofolate + NADP+ + H2O <=> Tetrahydrofolate + CO2 + NADPH + H+ (R00941, EC 1.5.1.6). Catalysed by formyltetrahydrofolate dehydrogenase: aldh1l2 (130420875).
  5,10-Methylenetetrahydrofolate <=> 5-Methyltetrahydrofolate. 5-Methyltetrahydrofolate + NADP+ <=> 5,10-Methylenetetrahydrofolate + NADPH + H+ (R01224, EC 1.5.1.53). Catalysed by methylenetetrahydrofolate reductase (NADPH): mthfr (130439745).
  Tetrahydrofolate <=> Folinic acid. Folinic acid + L-Glutamate <=> Tetrahydrofolate + N-Formyl-L-glutamate (R03189, EC 2.1.2.5). Catalysed by glutamate formiminotransferase / formiminotetrahydrofolate cyclodeaminase: ftcd.
  Folinic acid <=> 5,10-Methenyltetrahydrofolate. ATP + Folinic acid + H+ <=> ADP + Orthophosphate + 5,10-Methenyltetrahydrofolate (R02301, EC 6.3.3.2). Catalysed by 5-formyltetrahydrofolate cyclo-ligase: mthfs (130419043).
  5,10-Methenyltetrahydrofolate <=> 5-Formiminotetrahydrofolate. 5-Formiminotetrahydrofolate + H+ <=> 5,10-Methenyltetrahydrofolate + Ammonia (R02302, EC 4.3.1.4). Catalysed by glutamate formiminotransferase / formiminotetrahydrofolate cyclodeaminase: ftcd.
  Tetrahydrofolate <=> 10-Formyltetrahydrofolate. L-Methionyl-tRNA + 10-Formyltetrahydrofolate <=> Tetrahydrofolate + N-Formylmethionyl-tRNA (R03940, EC 2.1.2.9). Catalysed by methionyl-tRNA formyltransferase: mtfmt (130421508).
  Tetrahydrofolate <=> 5,10-Methenyltetrahydrofolate. 5'-Phosphoribosylglycinamide + 5,10-Methenyltetrahydrofolate + H2O <=> 5'-Phosphoribosyl-N-formylglycinamide + Tetrahydrofolate (R04326, EC 2.1.2.2). Catalysed by phosphoribosylamine--glycine ligase / phosphoribosylglycinamide formyltransferase / phosphoribosylformylglycinamidine cyclo-ligase: gart.
  Folate <=> Tetrahydrofolate. Tetrahydrofolate + 2 NADP+ <=> Folate + 2 NADPH + 2 H+ (R00940, EC 1.5.1.3). Catalysed by dihydrofolate reductase: dhfr, zgc:153031.
  Dihydrofolate <=> Folate. Dihydrofolate + NADP+ <=> Folate + NADPH + H+ (R02236, EC 1.5.1.3). Catalysed by dihydrofolate reductase: dhfr, zgc:153031.
  L-Methionine <=> 4-Methylthio-2-oxobutanoic acid. L-Methionine + H2O + Oxygen <=> 4-Methylthio-2-oxobutanoic acid + Ammonia + Hydrogen peroxide (R00648, EC 1.4.3.2). Catalysed by L-amino-acid oxidase: il4i1.
  Methanethiol <=> Hydrogen sulfide. Methanethiol + Oxygen + H2O <=> Hydrogen sulfide + Formaldehyde + Hydrogen peroxide (R01851, EC 1.8.3.4). Catalysed by methanethiol oxidase: selenbp1 (130432949).
  Thiosulfate <=> Sulfite. Thiosulfate + Cyanide ion <=> Sulfite + Thiocyanate (R01931, EC 2.8.1.1). Catalysed by thiosulfate/3-mercaptopyruvate sulfurtransferase: mpst.
  ADP <=> AMP. ADP + H2O <=> AMP + Orthophosphate (R00122, EC 3.6.1.5). Catalysed by apyrase: entpd8, entpd3, entpd1.
  AMP <=> Adenosine. ATP + Adenosine <=> ADP + AMP (R00185, EC 2.7.1.20). Catalysed by adenosine kinase: adka (130431636), adkb (130438775).
  Adenosine <=> Adenine. Adenosine + Orthophosphate <=> Adenine + alpha-D-Ribose 1-phosphate (R01561, EC 2.4.2.1). Catalysed by purine-nucleoside phosphorylase: pnp4a, pnp5b, pnp5a, pnp4b, pnp6; purine-nucleoside/S-methyl-5'-thioadenosine phosphorylase / adenosine deaminase: lacc1.
  AMP <=> Adenine. AMP + Diphosphate <=> Adenine + 5-Phospho-alpha-D-ribose 1-diphosphate (R00190, EC 2.4.2.7). Catalysed by adenine phosphoribosyltransferase: aprt (130428012).
  P1,P4-Bis(5'-adenosyl)tetraphosphate <=> ATP. P1,P4-Bis(5'-adenosyl)tetraphosphate + H2O <=> ATP + AMP (R00184, EC 3.6.1.17). Catalysed by bis(5'-nucleosidyl)-tetraphosphatase: nudt2 (130408252).
  ATP <=> AMP. ATP + H2O <=> AMP + Diphosphate (R00087, EC 3.6.1.9). Catalysed by ectonucleotide pyrophosphatase/phosphodiesterase family member 1/3: 130415929, enpp1.
  ATP <=> 3',5'-Cyclic AMP. ATP <=> 3',5'-Cyclic AMP + Diphosphate (R00089, EC 4.6.1.1). Catalysed by adenylate cyclase 1: adcy1b, adcy1a; adenylate cyclase 2: adcy2b, adcy2a; adenylate cyclase 3: adcy3a, 130434826; adenylate cyclase 5: adcy5; adenylate cyclase 6: adcy6a, adcy6b; adenylate cyclase 7: adcy7; adenylate cyclase 8: adcy8, si:dkey-206f10.1, si:ch211-132f19.7; adenylate cyclase 9: 130426037, adcy9a.
  3',5'-Cyclic AMP <=> AMP. 3',5'-Cyclic AMP + H2O <=> AMP (R00191, EC 3.1.4.17, 3.1.4.53). Catalysed by cAMP-specific phosphodiesterase 4: 130407156, pde4cb (130409917), 130411830, pde4ca (130417300), pde4bb (130417327), pde4ba (130424279), 130425875; cGMP-inhibited 3',5'-cyclic phosphodiesterase B: pde3b; dual 3',5'-cyclic-AMP and -GMP phosphodiesterase 11: pde11a, pde11al; calcium/calmodulin-dependent 3',5'-cyclic nucleotide phosphodiesterase: pde1ca, pde1cb, pde1a; cGMP-dependent 3',5'-cyclic phosphodiesterase: pde2a; high affinity cAMP-specific 3',5'-cyclic phosphodiesterase 7: pde7a (130413136); high affinity cAMP-specific and IBMX-insensitive 3',5'-cyclic phosphodiesterase 8: pde8b (130408519), pde8a (130435227); cAMP and cAMP-inhibited cGMP 3',5'-cyclic phosphodiesterase 10: pde10a; cGMP-inhibited 3',5'-cyclic phosphodiesterase A: pde3a.
  dATP <=> dADP. dATP + Pyruvate <=> dADP + Phosphoenolpyruvate (R01138, EC 2.7.1.40). Catalysed by pyruvate kinase: pkmb, pklr, pkma.
  dADP <=> dAMP. ATP + dAMP <=> ADP + dADP (R01547, EC 2.7.4.3). Catalysed by adenylate kinase: ak5, ak8, ak5l, ak1, ak4, ak7b; adenylate kinase: ak6; adenylate/nucleoside-diphosphate kinase: ak9.
  dAMP <=> Deoxyadenosine. dAMP + H2O <=> Deoxyadenosine + Orthophosphate (R02088, EC 3.1.3.5, 3.1.3.89). Catalysed by 5'-nucleotidase: nt5c2l1, 130413792, nt5c1bb, nt5c1ba, 130431323, nt5c2a, nt5c1ab, 130438878, nt5c2b; 5'-deoxynucleotidase: hddc2; 5'-nucleotidase: nt5e.
  Deoxyadenosine <=> Deoxyinosine. Deoxyadenosine + H2O <=> Deoxyinosine + Ammonia (R02556, EC 3.5.4.4). Catalysed by adenosine deaminase: ada; adenosine deaminase CECR1: ada2a, ada2b.
  Deoxyadenosine <=> Adenine. Deoxyadenosine + Orthophosphate <=> Adenine + 2-Deoxy-D-ribose 1-phosphate (R02557, EC 2.4.2.1). Catalysed by purine-nucleoside phosphorylase: pnp4a, pnp5b, pnp5a, pnp4b, pnp6.
  dAMP <=> Deoxyadenosine. ATP + Deoxyadenosine <=> ADP + dAMP (R02089, EC 2.7.1.76). Catalysed by deoxycitidine/deoxyadenosine/deoxyguanosine kinase: zgc:110540, dck.
  Sulfite <=> Sulfate. Sulfite + Oxygen + H2O <=> Sulfate + Hydrogen peroxide (R00533, EC 1.8.3.1). Catalysed by sulfite oxidase: suox (130410771).
  Hydrogen sulfide <=> S-Sulfanylglutathione. Hydrogen sulfide + Glutathione + Quinone <=> S-Sulfanylglutathione + Hydroquinone (R11929, EC 1.8.5.8). Catalysed by eukaryotic sulfide quinone oxidoreductase: sqor (130414161).
  S-Sulfanylglutathione <=> Sulfite. S-Sulfanylglutathione + Oxygen + H2O <=> Glutathione + Sulfite (R08678, EC 1.13.11.18). Catalysed by sulfur dioxygenase: ethe1 (130433586).
  Cob(I)yrinate a,c diamide <=> Adenosyl cobyrinate a,c diamide. Cob(I)yrinate a,c diamide + ATP <=> Adenosyl cobyrinate a,c diamide + Triphosphate (R05220, EC 2.5.1.17). Catalysed by cob(I)alamin adenosyltransferase: mmab.
  1-(5'-Phosphoribosyl)-5-amino-4-imidazolecarboxamide <=> 5-Amino-4-imidazolecarboxyamide. 1-(5'-Phosphoribosyl)-5-amino-4-imidazolecarboxamide + Diphosphate <=> 5-Amino-4-imidazolecarboxyamide + 5-Phospho-alpha-D-ribose 1-diphosphate (R04378, EC 2.4.2.7). Catalysed by adenine phosphoribosyltransferase: aprt.
  Hypoxanthine <=> Deoxyinosine. Deoxyinosine + Orthophosphate <=> Hypoxanthine + 2-Deoxy-D-ribose 1-phosphate (R02748, EC 2.4.2.1). Catalysed by purine-nucleoside phosphorylase: pnp4a, pnp5b, pnp5a, pnp4b, pnp6.
  IMP <=> Hypoxanthine. IMP + Diphosphate <=> Hypoxanthine + 5-Phospho-alpha-D-ribose 1-diphosphate (R01132, EC 2.4.2.8). Catalysed by hypoxanthine phosphoribosyltransferase: hprt1l, hprt1.
  IMP <=> GMP. IMP + Ammonia + NADP+ <=> GMP + NADPH + H+ (R01134, EC 1.7.1.7). Catalysed by GMP reductase: gmpr2 (130427480).
  3-Methyl-2-oxobutanoic acid <=> [Dihydrolipoyllysine-residue (2-methylpropanoyl)transferase] S-(2-methylpropanoyl)dihydrolipoyllysine. 3-Methyl-2-oxobutanoic acid + Enzyme N6-(lipoyl)lysine <=> [Dihydrolipoyllysine-residue (2-methylpropanoyl)transferase] S-(2-methylpropanoyl)dihydrolipoyllysine + CO2 (R01701, EC 1.2.4.4). Catalysed by 2-oxoisovalerate dehydrogenase E1 component subunit alpha: bckdha; 2-oxoisovalerate dehydrogenase E1 component subunit beta: bckdhb.
  2-Oxobutanoate <=> 2-(alpha-Hydroxypropyl)thiamine diphosphate. 2-Oxobutanoate + Thiamin diphosphate <=> 2-(alpha-Hydroxypropyl)thiamine diphosphate + CO2 (R10996, EC 1.2.4.4). Catalysed by 2-oxoisovalerate dehydrogenase E1 component subunit alpha: bckdha; 2-oxoisovalerate dehydrogenase E1 component subunit beta: bckdhb.
  2-(alpha-Hydroxypropyl)thiamine diphosphate <=> Enzyme N6-(S-propyldihydrolipoyl)lysine. 2-(alpha-Hydroxypropyl)thiamine diphosphate + Enzyme N6-(lipoyl)lysine <=> Enzyme N6-(S-propyldihydrolipoyl)lysine + Thiamin diphosphate (R10997, EC 1.2.4.4). Catalysed by 2-oxoisovalerate dehydrogenase E1 component subunit alpha: bckdha; 2-oxoisovalerate dehydrogenase E1 component subunit beta: bckdhb.
  (S)-3-Methyl-2-oxopentanoic acid <=> [Dihydrolipoyllysine-residue (2-methylpropanoyl)transferase] S-(2-methylbutanoyl)dihydrolipoyllysine. (S)-3-Methyl-2-oxopentanoic acid + Enzyme N6-(lipoyl)lysine <=> [Dihydrolipoyllysine-residue (2-methylpropanoyl)transferase] S-(2-methylbutanoyl)dihydrolipoyllysine + CO2 (R04225, EC 1.2.4.4). Catalysed by 2-oxoisovalerate dehydrogenase E1 component subunit alpha: bckdha; 2-oxoisovalerate dehydrogenase E1 component subunit beta: bckdhb.
  (S)-2-Methylbutanoyl-CoA <=> [Dihydrolipoyllysine-residue (2-methylpropanoyl)transferase] S-(2-methylbutanoyl)dihydrolipoyllysine. (S)-2-Methylbutanoyl-CoA + Enzyme N6-(dihydrolipoyl)lysine <=> CoA + [Dihydrolipoyllysine-residue (2-methylpropanoyl)transferase] S-(2-methylbutanoyl)dihydrolipoyllysine (R03174, EC 2.3.1.168). Catalysed by 2-oxoisovalerate dehydrogenase E2 component (dihydrolipoyl transacylase): 130417253, dbt.
  D-Fructose <=> D-Fructose 6-phosphate. ATP + D-Fructose <=> ADP + D-Fructose 6-phosphate (R00760, EC 2.7.1.1). Catalysed by hexokinase: hk2, hkdc1, hk1.
  D-Fructose <=> D-Fructose 1-phosphate. ATP + D-Fructose <=> ADP + D-Fructose 1-phosphate (R00866, EC 2.7.1.3). Catalysed by ketohexokinase: khk (130437106).
  D-Fructose 1-phosphate <=> Glycerone phosphate. D-Fructose 1-phosphate <=> Glycerone phosphate + D-Glyceraldehyde (R02568, EC 4.1.2.13). Catalysed by fructose-bisphosphate aldolase, class I: aldocb, aldoaa, aldoca, aldob, aldoab.
  alpha-D-Glucose <=> beta-D-Glucose (R01602, EC 5.1.3.3). Catalysed by aldose 1-epimerase: galm.
  beta-D-Glucose <=> beta-D-Glucose 6-phosphate. ATP + beta-D-Glucose <=> ADP + beta-D-Glucose 6-phosphate (R01600, EC 2.7.1.1, 2.7.1.2). Catalysed by hexokinase: hk2, hkdc1, hk1; glucokinase: gck.
  beta-D-Glucose <=> beta-D-Glucose 6-phosphate. beta-D-Glucose + ADP <=> beta-D-Glucose 6-phosphate + AMP (R09086, EC 2.7.1.147). Catalysed by ADP-dependent glucokinase: adpgk, adpgk2.
  alpha-D-Glucose <=> Dextrin. Dextrin + H2O <=> D-Glucose + Dextrin (R01791, EC 3.2.1.3). Catalysed by maltase-glucoamylase: si (130435439).
  alpha-D-Glucose 6-phosphate <=> alpha-D-Glucose. alpha-D-Glucose 6-phosphate + H2O <=> alpha-D-Glucose + Orthophosphate (R01788, EC 3.1.3.9). Catalysed by glucose-6-phosphatase: g6pc1b (130425834), g6pc3 (130438649), g6pc1a.1 (130439435), g6pc1a.2 (130439527).
  (Man)1 (Ser/Thr)1 <=> (GlcNAc)1 (Man)1 (Ser/Thr)1. UDP-N-acetyl-D-glucosamine + G13027 <=> UDP + G13026 (R07619, EC 2.4.1.-). Catalysed by beta-1,2-N-acetylglucosaminyltransferase: pomgnt1 (130425301).
  (GlcNAc)1 (Man)1 (Ser/Thr)1 <=> (GlcNAc)2 (Man)1 (Ser/Thr)1. UDP-N-acetyl-D-glucosamine + G13026 <=> UDP + G13028 (R07621, EC 2.4.1.-). Catalysed by mannosyl alpha-1,6-glycoprotein beta-1,6-N-acetyl-glucosaminyltransferase, isozyme B: mgat5b.
  CTP <=> CMP. CTP + H2O <=> CMP + Diphosphate (R00515, EC 3.6.1.9, 3.6.1.-). Catalysed by ectonucleotide pyrophosphatase/phosphodiesterase family member 1/3: 130415929, enpp1; putative bifunctional nucleoside triphosphate pyrophosphatase / methyltransferase: asmtl (130427656).
  CMP <=> Cytidine. CMP + H2O <=> Cytidine + Orthophosphate (R00511, EC 3.1.3.5, 3.1.3.91). Catalysed by 5'-nucleotidase: nt5c2l1, 130413792, nt5c1bb, nt5c1ba, 130431323, nt5c2a, nt5c1ab, 130438878, nt5c2b; 5'-nucleotidase: nt5e; 7-methylguanosine nucleotidase: nt5c3a (130415400).
  Cytidine <=> Uridine. Cytidine + H2O <=> Uridine + Ammonia (R01878, EC 3.5.4.5). Catalysed by cytidine deaminase: cdaa (130408987), cdab (130410735), zgc:103586 (130425956).
  Malonate <=> Malonyl-CoA. ATP + Malonate + CoA <=> AMP + Diphosphate + Malonyl-CoA (R12300, EC 6.2.1.76, 6.2.1.-). Catalysed by malonyl-CoA/methylmalonyl-CoA synthetase: acsf3.
  Uracil <=> Pseudouridine 5'-phosphate. Uracil + D-Ribose 5-phosphate <=> Pseudouridine 5'-phosphate + H2O (R01055, EC 4.2.1.70). Catalysed by pseudouridylate synthase / pseudouridine kinase: zgc:136858 (130414417).
  CMP <=> Cytidine. ATP + Cytidine <=> ADP + CMP (R00513, EC 2.7.1.48). Catalysed by uridine kinase: uck1 (130407686), uckl1b (130409196), uck2b (130417690), si:ch211-243j20.2 (130434185), uck2a (130439924), uckl1a (130440416).
  CMP <=> Cytidine. UTP + Cytidine <=> UDP + CMP (R00516). Catalysed by uridine kinase: uck1, uckl1b, uck2b, si:ch211-243j20.2, uck2a, uckl1a.
  CMP <=> Cytidine. GTP + Cytidine <=> GDP + CMP (R00517, EC 2.7.1.48). Catalysed by uridine kinase: uck1, uckl1b, uck2b, si:ch211-243j20.2, uck2a, uckl1a.
  CMP <=> Cytidine. dATP + Cytidine <=> dADP + CMP (R01548). Catalysed by uridine kinase: uck1, uckl1b, uck2b, si:ch211-243j20.2, uck2a, uckl1a.
  CMP <=> Cytidine. dGTP + Cytidine <=> dGDP + CMP (R02091). Catalysed by uridine kinase: uck1, uckl1b, uck2b, si:ch211-243j20.2, uck2a, uckl1a.
  CMP <=> Cytidine. dCTP + Cytidine <=> dCDP + CMP (R02371). Catalysed by uridine kinase: uck1, uckl1b, uck2b, si:ch211-243j20.2, uck2a, uckl1a.
  CMP <=> Cytidine. dUTP + Cytidine <=> dUDP + CMP (R02372). Catalysed by uridine kinase: uck1, uckl1b, uck2b, si:ch211-243j20.2, uck2a, uckl1a.
  CTP <=> CDP. CTP + H2O <=> CDP + Orthophosphate (R00569, EC 3.6.1.5). Catalysed by apyrase: entpd8, entpd3, entpd1.
  CDP <=> CMP. ATP + CMP <=> ADP + CDP (R00512, EC 2.7.4.14). Catalysed by UMP-CMP kinase: cmpk1; UMP-CMP kinase 2, mitochondrial: cmpk2.
  CDP <=> CMP. CDP + H2O <=> CMP + Orthophosphate (R00514, EC 3.6.1.5). Catalysed by apyrase: entpd8, entpd3, entpd1.
  dCTP <=> dCMP. dCTP + H2O <=> dCMP + Diphosphate (R01668, EC 3.6.1.12). Catalysed by dCTP diphosphatase: dctpp1 (130439155).
  UTP <=> UDP. UTP + H2O <=> UDP + Orthophosphate (R00159, EC 3.6.1.5). Catalysed by apyrase: entpd8, entpd3, entpd1.
  dUDP <=> dUMP. ATP + dUMP <=> ADP + dUDP (R02098, EC 2.7.4.9). Catalysed by dTMP kinase: dtymk.
  dUMP <=> dCMP. dCMP + H2O <=> dUMP + Ammonia (R01663, EC 3.5.4.12). Catalysed by dCMP deaminase: dctd (130433201).
  L-Lysine + Biotin <=> Biocytin. Biocytin + H2O <=> Biotin + L-Lysine (R01077, EC 3.5.1.12). Catalysed by biotinidase: btd (130415564).
  D-Proline <=> 1-Pyrroline-2-carboxylate. D-Proline + Oxygen <=> 1-Pyrroline-2-carboxylate + Hydrogen peroxide (R02894, EC 1.4.3.3). Catalysed by D-amino-acid oxidase: 130419144, 130419716.
  Cadaverine <=> 5-Aminopentanal. Cadaverine + H2O + Oxygen <=> 5-Aminopentanal + Ammonia + Hydrogen peroxide (R06740, EC 1.4.3.21). Catalysed by primary-amine oxidase: aoc2 (130426817).
  (S)-2,3,4,5-Tetrahydropyridine-2-carboxylate <=> L-Pipecolate. L-Pipecolate + Oxygen <=> (S)-2,3,4,5-Tetrahydropyridine-2-carboxylate + Hydrogen peroxide (R02204, EC 1.5.3.7). Catalysed by sarcosine oxidase / L-pipecolate oxidase: pipox.
  D-Serine <=> Pyruvate. D-Serine <=> Pyruvate + Ammonia (R00221, EC 4.3.1.18). Catalysed by D-serine ammonia-lyase: zgc:162816 (130409948).
  L-Serine <=> Dehydroalanine. L-Serine <=> Dehydroalanine + H2O (R00590, EC 4.3.1.17). Catalysed by L-serine/L-threonine ammonia-lyase: 130436444, 130436692.
